Arginine and proline metabolism in Corynebacterium jeikeium K411
Subsystem of 306537.10 (emmamglass/ProbioticsAndWomensHealth), a genome-scale metabolic model of Corynebacterium jeikeium K411. It holds 20 reactions and 20 genes.
The model file names no subsystems; reactions are grouped by the subsystem or pathway that their identifiers have in BiGG, VMH, KEGG or MetaCyc, so a group may be only a fragment of its pathway.
The model names genes by KEGG entries, such as cjk:jk0844. These are probably homologs, not this organism's own genes.

1. 2-N-acetyl-L-ornithine:2-oxoglutarate 5-aminotransferase, EC 2.6.1.11
   2-Oxoglutarate + N-Acetylornithine <=> 2-Acetamido-5-oxopentanoate + L-Glutamate  (cytosol)
   Genes: cjk:jk0844

2. 2-N-acetyl-L-ornithine:L-glutamate N-acetyltransferase, EC 2.3.1.35
   L-Glutamate + N-Acetylornithine <=> N-Acetyl-L-glutamate + Ornithine  (cytosol)
   Genes: cjk:jk0842

3. Carbamoyl-phosphate:L-ornithine carbamoyltransferase, EC 2.1.3.3
   Ornithine + Carbamoylphosphate => Citrulline + Phosphate + H+  (cytosol)
   Genes: cjk:jk0845

4. L-Ornithine Ammonia-Lyase (Cyclizing; L-Proline-Forming), EC 4.3.1.12
   Ornithine => L-Proline + NH3  (cytosol)
   Genes: sma:SAVERM_5617 or car:cauri_1343

5. 1-pyrroline-5-carboxylate reductase, EC 1.5.1.2
   NADP + L-Proline <=> 1-Pyrroline-5-carboxylate + NADPH + 2 H+  (cytosol)
   Genes: cjk:jk1906

6. 1-pyrroline-5-carboxylate reductase, EC 1.5.1.2
   NAD + L-Proline <=> NADH + 2 H+ + 1-Pyrroline-5-carboxylate  (cytosol)
   Genes: cjk:jk1906

7. Proline Racemase, EC 5.1.1.4
   L-Proline => D-Proline  (cytosol)
   Genes: hdi:HDIA_0807

8. ACETYLGLUTKIN-RXN, EC 2.7.2.8
   ATP + N-Acetyl-L-glutamate <=> ADP + n-acetylglutamyl-phosphate  (cytosol)
   Genes: cjk:jk0843

9. N-Acetyl-G-Glutamyl-Phosphate Reductase, Irreversible, Mitochondrial, EC 1.2.1.38
   n-acetylglutamyl-phosphate + NADPH + H+ <=> NADP + Phosphate + 2-Acetamido-5-oxopentanoate  (cytosol)
   Genes: cjk:jk0841

10. Amino-Acid N-Acetyltransferase, EC 2.3.1.1
   Acetyl-CoA + L-Glutamate => CoA + H+ + N-Acetyl-L-glutamate  (cytosol)
   Genes: cjk:jk0842 or mls:MSLAZ_0098 or cjk:jk0260

11. ATP-L-glutamate 5-phosphotransferase, EC 2.7.2.11
   ATP + L-Glutamate <=> L-Glutamyl 5-phosphate + ADP  (cytosol)
   Genes: cjk:jk0563

12. Glutamate-5-Semialdehyde Dehydrogenase, Glyoxysome, EC 1.2.1.41
   NADPH + H+ + L-Glutamyl 5-phosphate => L-Glutamate5-semialdehyde + NADP + Phosphate  (cytosol)
   Genes: cjk:jk0565

13. L-Glutamate 5-semialdehyde:NAD+ oxidoreductase, EC 1.2.1.88, 1.5.1.12
   H2O + NAD + L-Glutamate5-semialdehyde <=> NADH + L-Glutamate + 2 H+  (cytosol)
   Genes: cjk:jk0454

14. 4-Guanidinobutanamide amidohydrolase, EC 3.5.1.4
   4-Guanidinobutanamide + H2O => 4-Guanidinobutanoate + NH3  (cytosol)
   Genes: cjk:jk0917 or lagg:B0E33_10030 or cjk:jk0118

15. Urea-1-carboxylate amidohydrolase, EC 3.5.1.54
   Allophanate + H2O + 3 H+ => 2 CO2 + 2 NH3  (cytosol)
   Genes: acb:A1S_1269

16. Creatinine iminohydrolase, EC 3.5.4.1, 3.5.4.21
   Creatinine + H2O + H+ <=> N-Methylhydantoin + NH3  (cytosol)
   Genes: sfa:Sfla_2548

17. Acetyl-Coa:Putrescine N-Acetyltransferase, EC 2.3.1.57
   Putrescine + Acetyl-CoA => N-Acetylputrescine + CoA + H+  (cytosol)
   Genes: nac:AQV86_03820

18. HPROa, EC 1.5.1.2
   trans-4-Hydroxy-L-proline + NAD <=> 3-Hydroxy-L-1-pyrroline-5-carboxylate + NADH + 2 H+  (cytosol)
   Genes: cjk:jk1906

19. L-hydroxyproline dehydrogenase (NADP), EC 1.5.1.2
   NADP + trans-4-Hydroxy-L-proline <=> NADPH + 2 H+ + 3-Hydroxy-L-1-pyrroline-5-carboxylate  (cytosol)
   Genes: cjk:jk1906

20. L-erythro-4-Hydroxyglutamate:NAD+ oxidoreductase, EC 1.5.1.12, 1.5.99.8
   4-Hydroxy-L-glutamate + NADH + 2 H+ <=> L-4-Hydroxyglutamatesemialdehyde + H2O + NAD  (cytosol)
   Genes: cjk:jk0454

Genes: cjk:jk0844, cjk:jk0917, lagg:B0E33_10030, cjk:jk0118, cjk:jk0845, sma:SAVERM_5617, car:cauri_1343, acb:A1S_1269, sfa:Sfla_2548, cjk:jk0842, mls:MSLAZ_0098, cjk:jk0260, cjk:jk0841, cjk:jk0563, nac:AQV86_03820, cjk:jk1906, hdi:HDIA_0807, cjk:jk0843, cjk:jk0565, cjk:jk0454